Path2Models BMID000000140326: Ubiquinone and other terpenoid-quinone biosynthesis
Organism: Kosmotoga olearia (strain TBF 19.5.1)
6 reactions and 4 genes.
The model assigns no subsystems; reactions are grouped by the KEGG pathway of their KEGG reaction, so a group may be only a fragment of its pathway. Arrows are two-way because the pipeline did not curate directions.

- 2-succinatobenzoate + H2O ⇌ (1R,6R)-2-(3-carboxylatopropanoyl)-6-hydroxycyclohexa-2,4-diene-1-carboxylate in the intracellular. (1R,6R)-6-hydroxy-2-succinylcyclohexa-2,4-diene-1-carboxylate hydrolyase (2-succinylbenzoate-forming) (EC 4.2.1.113), encoded by Kole_0682. KEGG R04031.
- H(+) + Phylloquinone + S-adenosyl-L-homocysteine ⇌ S-adenosyl-L-methionine + demethylphylloquinone in the intracellular. R06859 (EC 2.1.1.163), encoded by Kole_0967. KEGG R06859.
- H(+) + S-adenosyl-L-homocysteine + Menaquinone ⇌ S-adenosyl-L-methionine + 2-Demethylmenaquinone in the intracellular. S-adenosyl-L-methione:demethylmenaquinone methyltransferase (EC 2.1.1.163), encoded by Kole_0967. KEGG R04993.
- S-adenosyl-L-homocysteine + 2-Polyprenyl-3-methyl-6-methoxy-1,4-benzoquinone ⇌ S-adenosyl-L-methionine + 2-Polyprenyl-6-methoxy-1,4-benzoquinone in the intracellular. R08774 (EC 2.1.1.201), encoded by Kole_0967. KEGG R08774.
- H(+) + S-adenosyl-L-homocysteine + 2-Octaprenyl-3-methyl-6-methoxy-1,4-benzoquinone ⇌ S-adenosyl-L-methionine + 6-methoxy-2-octaprenyl-1,4-benzoquinone in the intracellular. methyltransferase (EC 2.1.1.163, 2.1.1.201), encoded by Kole_0967. KEGG R04990.
- 2-oxoglutarate + L-tyrosine zwitterion ⇌ 3-(4-hydroxyphenyl)pyruvate + L-glutamate in the intracellular. L-tyrosine:2-oxoglutarate aminotransferase (EC 2.6.1.1, 2.6.1.5, 2.6.1.57, 2.6.1.9), encoded by Kole_1492 or Kole_1927. KEGG R00734.